NAD metabolism in Escherichia coli DEC2E
Subsystem of AGORA2 Escherichia coli DEC2E, a genome-scale metabolic model of Escherichia coli DEC2E, version 2.01. It holds 20 reactions and 30 genes.

1. L-aspartate oxidase, EC 1.4.3.16
   L-aspartate + H2O + O2 => Hydrogen peroxide + Ammonium + Oxaloacetate  (cytosol)
   Genes: BD19_RS10385 or WP_001094401.1

2. L-aspartate oxidase, EC 1.4.3.16
   L-aspartate + Fumarate => H+ + Iminoaspartate + Succinate  (cytosol)

3. quinolinate synthase, EC 4.1.99.-
   Dihydroxyacetone phosphate + Iminoaspartate => 2 H2O + phosphate + quinolinate(2-)  (cytosol)
   Genes: BD19_RS20280

4. Nicotinate-Nucleotide Diphosphorylase (Carboxylating), EC 2.4.2.19
   2 H+ + 5-Phospho-alpha-D-ribose 1-diphosphate + quinolinate(2-) => CO2 + Nicotinate D-ribonucleotide + Diphosphate  (cytosol)
   Genes: 868142.3.156.peg

5. Nicotinate-Nucleotide Adenylyltransferase, EC 2.7.7.1, 2.7.7.18
   ATP + H+ + Nicotinate D-ribonucleotide => Deamino-NAD+ + Diphosphate  (cytosol)
   Genes: 868142.3.650.peg

6. NAD synthase (nh3), EC 6.3.1.5, 6.3.5.1
   ATP + Deamino-NAD+ + Ammonium => AMP + H+ + NAD+ + Diphosphate  (cytosol)
   Genes: 868142.3.1514.peg

7. NAD Synthase (Glutamine-Hydrolysing), EC 6.3.5.1
   ATP + Deamino-NAD+ + L-glutamine + H2O => AMP + L-glutamate + H+ + NAD+ + Diphosphate  (cytosol)
   Genes: WP_000970167.1

8. Nicotinate-nucleotide dimethylbenzimidazole phosphoribosyltransferase, EC 2.4.2.21
   5,6-Dimethylbenzimidazole + Nicotinate D-ribonucleotide => N1-(5-Phospho-alpha-D-ribosyl)-5,6-dimethylbenzimidazole + H+ + Nicotinate  (cytosol)
   Genes: WP_001166145.1 or BD19_RS13580

9. NAPRTase, EC 2.4.2.11
   H+ + Nicotinate + 5-Phospho-alpha-D-ribose 1-diphosphate => Nicotinate D-ribonucleotide + Diphosphate  (cytosol)
   Genes: BD19_RS18835 or WP_001304764.1

10. Nicotinate D-Ribonucleotide Phosphohydrolase, EC 3.1.3.-, 3.1.3.5
   H2O + Nicotinate D-ribonucleotide => Nicotinate D-ribonucleoside + phosphate  (cytosol)
   Genes: BD19_RS02835 or BD19_RS02850 or BD19_RS21375 or BD19_RS02845

11. nucleotide phosphatase, EC 2.4.2.1
   H+ + Nicotinate + alpha-D-Ribose 1-phosphate <=> Nicotinate D-ribonucleoside + phosphate  (cytosol)
   Genes: BD19_RS23645 or (WP_000283878.1 or WP_000224879.1)

12. L-aspartate oxidase, EC 1.4.3.16
   L-aspartate + O2 => Hydrogen peroxide + H+ + Iminoaspartate  (cytosol)
   Genes: 868142.3.2529.peg

13. NAD Kinase, EC 2.7.1.23
   ATP + NAD+ => ADP + H+ + NADP+  (cytosol)
   Genes: BD19_RS10040

14. NAD kinase (dTTP), EC 2.7.1.23
   dTTP + NAD+ => dTDP + H+ + NADP+  (cytosol)
   Genes: BD19_RS10040

15. NADP phosphatase, EC 3.1.3.-, 3.1.3.1, 3.1.3.2
   H2O + NADP+ => NAD+ + phosphate  (cytosol)
   Genes: WP_001298457.1

16. nicotinamide-nucleotide adenylyltransferase, EC 2.7.7.1, 2.7.7.18
   ATP + H+ + NMN => NAD+ + Diphosphate  (cytosol)
   Genes: BD19_RS23615 or BD19_RS20770

17. NMN phosphatase, EC 3.1.3.2
   ADP + H+ + NMN => ATP + N-Ribosylnicotinamide  (cytosol)
   Genes: BD19_RS23615 or BD19_RS23455

18. Purine-Nucleoside Phosphorylase, EC 2.4.2.-, 2.4.2.1
   phosphate + N-Ribosylnicotinamide <=> H+ + Nicotinamide + alpha-D-Ribose 1-phosphate  (cytosol)
   Genes: BD19_RS23645 or (WP_000283878.1 or WP_000224879.1)

19. nicotinamidase, EC 3.5.1.19
   H2O + Nicotinamide => Nicotinate + Ammonium  (cytosol)
   Genes: BD19_RS14885

20. NAD(P) transhydrogenase (B-specific), EC 1.6.1.1
   NAD+ + NADPH <=> NADH + NADP+  (cytosol)
   Genes: (WP_001120802.1 or BD19_RS02710) or BD19_RS15895 or (BD19_RS15900 or WP_000014031.1)

Genes: BD19_RS10385, WP_001094401.1, 868142.3.2529.peg, BD19_RS10040, WP_001298457.1, 868142.3.1514.peg, WP_000970167.1, BD19_RS18835, WP_001304764.1, BD19_RS23615, BD19_RS20770, BD19_RS23455, BD19_RS14885, 868142.3.650.peg, WP_001166145.1, BD19_RS13580, 868142.3.156.peg, BD19_RS23645, WP_000283878.1, WP_000224879.1, BD19_RS02835, BD19_RS02850, BD19_RS21375, BD19_RS02845, BD19_RS20280, WP_001120802.1, BD19_RS02710, BD19_RS15895, BD19_RS15900, WP_000014031.1